I48 (AGStecher/OMM12-Resource): sucrose degradation II (sucrose synthase)
Organism: Bacteroides caecimuris
12 reactions and 2 genes.

reaction | equation | compartment | EC | gene rule | PMID
rxn00547_c0: ATP:D-fructose 6-phosphotransferase | ATP + D-Fructose -> H+ + ADP + D-fructose-6-phosphate | cytosol | 2.7.1.4 | - | -
rxn00558_c0: D-glucose-6-phosphate aldose-ketose-isomerase | D-glucose-6-phosphate <-> D-fructose-6-phosphate | cytosol | 5.3.1.9 | QQR16596_1 | -
rxn02380_c0: beta-D-Glucose 6-phosphate ketol-isomerase | beta-D-Glucose 6-phosphate <-> D-fructose-6-phosphate | cytosol | 5.3.1.9 | QQR16596_1 | -
rxn00704_c0: alpha-D-Glucose 1-phosphate 1,6-phosphomutase | Glucose-1-phosphate <-> D-glucose-6-phosphate | cytosol | 5.4.2.2, 2.7.5.1 | QQR16988_1 | -
rxn01977_c0: alpha-D-Glucose 6-phosphate ketol-isomerase | D-glucose-6-phosphate <-> beta-D-Glucose 6-phosphate | cytosol | 5.3.1.9 | QQR16596_1 | -
rxn12204_c0: alpha-D-glucose 1,6-phosphomutase | Glucose-1-phosphate <-> beta-D-Glucose 6-phosphate | cytosol | 5.4.2.2, 2.7.5.1 | QQR16988_1 | -
rxn00778_c0: D-Ribose 1,5-phosphomutase | Ribose 1-phosphate <-> ribose-5-phosphate | cytosol | 5.4.2.2, 2.7.5.1 | QQR16988_1 | -
rxn02379_c0: alpha-D-Hexose 1-phosphate 1,6-phosphomutase | alpha-D-Hexose 1-phosphate <-> alpha-D-Hexose 6-phosphate | cytosol | 5.4.2.2, 2.7.5.1 | QQR16988_1 | -
rxn15081_c0: ATP:D-fructose 6-phosphotransferase | ATP + D-Fructose -> H+ + ADP + 6-O-phosphonato-beta-D-fructofuranose | cytosol | 2.7.1.4 | - | -
rxn15364_c0: alpha-D-Glucose 6-phosphate ketol-isomerase | 6-O-phosphonato-alpha-D-glucopyranose <-> 6-O-phosphonato-beta-D-fructofuranose | cytosol | 5.3.1.9 | QQR16596_1 | -
rxn15115_c0: D-Ribose 1,5-phosphomutase | Ribose 1-phosphate <-> alpha-D-Ribose 5-phosphate | cytosol | 5.4.2.2, 2.7.5.1 | QQR16988_1 | -
rxn15435_c0: ATP:D-fructose 6-phosphotransferase | ATP + FRUCTOSE -> H+ + ADP + 6-O-phosphonato-beta-D-fructofuranose | cytosol | 2.7.1.4 | - | -